NAD metabolism in Dialister succinatiphilus YIT 11850
Subsystem of AGORA 1.03 Dialister succinatiphilus YIT 11850, a genome-scale metabolic model of Dialister succinatiphilus YIT 11850. It holds 13 reactions and 10 genes.

reaction | equation | compartment | EC | gene rule | PMID
NAD Kinase | ATP + NAD+ => ADP + H+ + NADP+ | cytosol | 2.7.1.23 | g.27482.CDS.179 | -
NAD kinase (dTTP) | dTTP + NAD+ => dTDP + H+ + NADP+ | cytosol | 2.7.1.23 | g.27482.CDS.179 | -
NAD Nucleosidase | H2O + NAD+ => ADPribose + H+ + Nicotinamide | cytosol | 3.2.2.5, 3.2.2.6, 3.5.1.- | - | -
nicotinamidase | H2O + Nicotinamide => Nicotinate + Ammonium | cytosol | 3.5.1.19 | g.27482.CDS.340 | -
NAPRTase | H+ + Nicotinate + 5-Phospho-alpha-D-ribose 1-diphosphate => Nicotinate D-ribonucleotide + Diphosphate | cytosol | 2.4.2.11 | g.27482.CDS.1066 | -
Nicotinate-Nucleotide Adenylyltransferase | ATP + H+ + Nicotinate D-ribonucleotide => Deamino-NAD+ + Diphosphate | cytosol | 2.7.7.1, 2.7.7.18 | - | -
NAD synthase (nh3) | ATP + Deamino-NAD+ + Ammonium => AMP + H+ + NAD+ + Diphosphate | cytosol | 6.3.1.5, 6.3.5.1 | 742743.3.peg.1517 | -
NAD Synthase (Glutamine-Hydrolysing) | ATP + Deamino-NAD+ + L-glutamine + H2O => AMP + L-glutamate(1-) + H+ + NAD+ + Diphosphate | cytosol | 6.3.5.1 | g.27482.CDS.1178 | -
Nicotinate-nucleotide dimethylbenzimidazole phosphoribosyltransferase | 5,6-Dimethylbenzimidazole + Nicotinate D-ribonucleotide => N1-(5-Phospho-alpha-D-ribosyl)-5,6-dimethylbenzimidazole + H+ + Nicotinate | cytosol | 2.4.2.21 | g.27482.CDS.824 or g.27482.CDS.976 | -
nucleotide phosphatase | H+ + Nicotinate + alpha-D-Ribose 1-phosphate <=> Nicotinate D-ribonucleoside + phosphate | cytosol | 2.4.2.1 | g.27482.CDS.1248 | -
Purine-Nucleoside Phosphorylase | phosphate + N-Ribosylnicotinamide <=> H+ + Nicotinamide + alpha-D-Ribose 1-phosphate | cytosol | 2.4.2, 2.4.2.1 | g.27482.CDS.1248 | -
NMN phosphatase | ADP + H+ + NMN => ATP + N-Ribosylnicotinamide | cytosol | - | g.27482.CDS.1350 | -
Nicotinate-Nucleotide Diphosphorylase (Carboxylating) | 2 H+ + 5-Phospho-alpha-D-ribose 1-diphosphate + quinolinate(2-) => CO2 + Nicotinate D-ribonucleotide + Diphosphate | cytosol | 2.4.2.19 | g.27482.CDS.71 | -